glycanaerobicNO3 (SBRG/MetPath): Transport, Outer Membrane Porin (part 1 of 2)
Organism: Escherichia coli str. K-12 substr. MG1655
270 reactions and 7 genes.

- (R)-Propane-1,2-diol [extracellular space] <-> (R)-Propane-1,2-diol [periplasm]. (R)-Propane-1,2-diol transport via diffusion (extracellular to periplasm), encoded by phoE [b0241] or ompF [b0929] or ompN [b1377] or ompC [b2215].
- (S)-Propane-1,2-diol [extracellular space] <-> (S)-Propane-1,2-diol [periplasm]. (S)-Propane-1,2-diol transport via diffusion (extracellular to periplasm), encoded by phoE [b0241] or ompF [b0929] or ompN [b1377] or ompC [b2215].
- 2',3'-Cyclic AMP [extracellular space] <-> 2',3'-Cyclic AMP [periplasm]. 23cAMP transport via diffusion (extracellular to periplasm), encoded by phoE [b0241] or ompF [b0929] or ompN [b1377] or ompC [b2215].
- 2',3'-Cyclic CMP [extracellular space] <-> 2',3'-Cyclic CMP [periplasm]. 23cCMP transport via diffusion (extracellular to periplasm), encoded by phoE [b0241] or ompF [b0929] or ompN [b1377] or ompC [b2215].
- 2',3'-Cyclic GMP [extracellular space] <-> 2',3'-Cyclic GMP [periplasm]. 23cGMP transport via diffusion (extracellular to periplasm), encoded by phoE [b0241] or ompF [b0929] or ompN [b1377] or ompC [b2215].
- 2',3'-Cyclic UMP [extracellular space] <-> 2',3'-Cyclic UMP [periplasm]. 23cUMP transport via diffusion (extracellular to periplasm), encoded by phoE [b0241] or ompF [b0929] or ompN [b1377] or ompC [b2215].
- 2,3-diaminopropionate [extracellular space] <-> 2,3-diaminopropionate [periplasm]. 2,3-diaminopropionate transport via diffusion, encoded by phoE [b0241] or ompF [b0929] or ompN [b1377] or ompC [b2215].
- Meso-2,6-Diaminoheptanedioate [extracellular space] <-> Meso-2,6-Diaminoheptanedioate [periplasm]. Meso-2,6-Diaminoheptanedioate transport via diffusion (extracellular to periplasm), encoded by phoE [b0241] or ompF [b0929] or ompN [b1377] or ompC [b2215].
- 3,4-Dihydroxyphenylacetaldehyde [extracellular space] <-> 3,4-Dihydroxyphenylacetaldehyde [periplasm]. Dihydroxyphenylacetaldehyde transport via diffusion (extracellular to periplasm), encoded by phoE [b0241] or ompF [b0929] or ompN [b1377] or ompC [b2215].
- 3'-AMP [extracellular space] <-> 3'-AMP [periplasm]. 3AMP transport via diffusion (extracellular to periplasm), encoded by phoE [b0241] or ompF [b0929] or ompN [b1377] or ompC [b2215].
- 3'-cmp [extracellular space] <-> 3'-cmp [periplasm]. 3CMP transport via diffusion (extracellular to periplasm), encoded by phoE [b0241] or ompF [b0929] or ompN [b1377] or ompC [b2215].
- 3'-GMP [extracellular space] <-> 3'-GMP [periplasm]. 3GMP transport via diffusion (extracellular to periplasm), encoded by ompF [b0929] or ompN [b1377] or ompC [b2215] or phoE [b0241].
- 3-Hydroxypropanoate [extracellular space] <-> 3-Hydroxypropanoate [periplasm]. 3-hydroxypropionate transport via diffusion (extracellular to periplasm), encoded by ompN [b1377] or ompF [b0929] or ompC [b2215] or phoE [b0241].
- L-alanine-D-glutamate-meso-2,6-diaminoheptanedioate [extracellular space] <-> L-alanine-D-glutamate-meso-2,6-diaminoheptanedioate [periplasm]. LalaDgluMdap (tripeptide) transport via diffusion (extracellular to periplasm), encoded by phoE [b0241] or ompF [b0929] or ompN [b1377] or ompC [b2215].
- 3'-UMP [extracellular space] <-> 3'-UMP [periplasm]. 3UMP transport via diffusion (extracellular to periplasm), encoded by phoE [b0241] or ompF [b0929] or ompN [b1377] or ompC [b2215].
- 4-Hydroxyphenylacetaldehyde [extracellular space] <-> 4-Hydroxyphenylacetaldehyde [periplasm]. 4-hydroxyphenylacetaldehyde transport via diffusion (extracellular to periplasm), encoded by phoE [b0241] or ompF [b0929] or ompN [b1377] or ompC [b2215].
- L-alanine-D-glutamate-meso-2,6-diaminoheptanedioate-D-alanine [extracellular space] <-> L-alanine-D-glutamate-meso-2,6-diaminoheptanedioate-D-alanine [periplasm]. LalaDgluMdapDala (pentapeptide) transport via diffusion (extracellular to periplasm), encoded by phoE [b0241] or ompF [b0929] or ompN [b1377] or ompC [b2215].
- 5-Dehydro-D-gluconate [extracellular space] <-> 5-Dehydro-D-gluconate [periplasm]. 5-Dehydro-D-gluconate transport via diffusion (extracellular to periplasm), encoded by phoE [b0241] or ompF [b0929] or ompC [b2215] or ompN [b1377].
- 5-Methylthio-D-ribose [extracellular space] <-> 5-Methylthio-D-ribose [periplasm]. 5-Methylthio-D-ribose transport via proton diffusion (extracellular to periplasm), encoded by ompN [b1377] or ompF [b0929] or ompC [b2215] or phoE [b0241].
- 4-Aminobutanoate [extracellular space] <-> 4-Aminobutanoate [periplasm]. 4-aminobutyrate transport via diffusion (extracellular to periplasm), encoded by phoE [b0241] or ompF [b0929] or ompN [b1377] or ompC [b2215].
- Acetoacetate [extracellular space] <-> Acetoacetate [periplasm]. Acetoacetate transport via diffusion (extracellular to periplasm), encoded by phoE [b0241] or ompF [b0929] or ompN [b1377] or ompC [b2215].
- Acetaldehyde [extracellular space] <-> Acetaldehyde [periplasm]. Acetaldehyde transport via diffusion (extracellular to periplasm), encoded by phoE [b0241] or ompF [b0929] or ompN [b1377] or ompC [b2215].
- N-Acetyl-D-galactosamine 1-phosphate [extracellular space] <-> N-Acetyl-D-galactosamine 1-phosphate [periplasm]. N-acetyl-D-galactosamine 1-phosphate transport via diffusion (extracellular to periplasm), encoded by phoE [b0241] or ompF [b0929] or ompN [b1377] or ompC [b2215].
- N-Acetyl-D-galactosamine [extracellular space] <-> N-Acetyl-D-galactosamine [periplasm]. N-acetyl-D-galactosamine transport via diffusion (extracellular to periplasm), encoded by phoE [b0241] or ompF [b0929] or ompN [b1377] or ompC [b2215].
- N-Acetyl-D-glucosamine 1-phosphate [extracellular space] <-> N-Acetyl-D-glucosamine 1-phosphate [periplasm]. N-acetyl-D-glucosamine 1-phosphate transport via diffusion (extracellular to periplasm), encoded by phoE [b0241] or ompF [b0929] or ompN [b1377] or ompC [b2215].
- N-Acetyl-D-glucosamine [extracellular space] <-> N-Acetyl-D-glucosamine [periplasm]. N-Acetyl-D-glucosamine transport via diffusion (extracellular to periplasm), encoded by phoE [b0241] or ompF [b0929] or ompN [b1377] or ompC [b2215].
- N-Acetyl-D-mannosamine [extracellular space] <-> N-Acetyl-D-mannosamine [periplasm]. N-acetyl-D-mannosamine transport via diffusion (extracellular to periplasm), encoded by phoE [b0241] or ompF [b0929] or ompN [b1377] or ompC [b2215].
- N-Acetylmuramate [extracellular space] -> N-Acetylmuramate [periplasm]. N-acetylmuramate transport via diffusion (extracellular to periplasm), encoded by phoE [b0241] or ompF [b0929] or ompN [b1377] or ompC [b2215].
- O-Acetyl-L-serine [extracellular space] <-> O-Acetyl-L-serine [periplasm]. O-Acetyl-L-serine transport via diffusion (extracellular to periplasm), encoded by ompN [b1377] or ompC [b2215] or phoE [b0241] or ompF [b0929].
- Acetate [extracellular space] <-> Acetate [periplasm]. Acetate transport via diffusion (extracellular to periplasm), encoded by phoE [b0241] or ompF [b0929] or ompN [b1377] or ompC [b2215].
- Adenine [extracellular space] <-> Adenine [periplasm]. Adenine transport via diffusion (extracellular to periplasm), encoded by phoE [b0241] or ompF [b0929] or ompN [b1377] or ompC [b2215].
- Agmatine [extracellular space] <-> Agmatine [periplasm]. Agmatine transport via diffusion (extracellular to periplasm), encoded by phoE [b0241] or ompF [b0929] or ompN [b1377] or ompC [b2215].
- 2-Oxoglutarate [extracellular space] <-> 2-Oxoglutarate [periplasm]. Alpha-ketoglutarate transport via diffusion (extracellular to periplasm), encoded by phoE [b0241] or ompF [b0929] or ompN [b1377] or ompC [b2215].
- D-Alanyl-D-alanine [extracellular space] <-> D-Alanyl-D-alanine [periplasm]. D-alanyl-D-alanine (DalaDala) transport via diffusion (extracellular to periplasm), encoded by phoE [b0241] or ompF [b0929] or ompN [b1377] or ompC [b2215].
- L-Alanine [extracellular space] <-> L-Alanine [periplasm]. L-alanine transport via diffusion (extracellular to periplasm), encoded by phoE [b0241] or ompF [b0929] or ompN [b1377] or ompC [b2215].
- Allantoin [extracellular space] <-> Allantoin [periplasm]. Allantoin transport via diffusion (extracellular to periplasm), encoded by phoE [b0241] or ompF [b0929] or ompN [b1377] or ompC [b2215].
- D-Allose [extracellular space] <-> D-Allose [periplasm]. Allose transport via diffusion (extracellular to periplasm), encoded by phoE [b0241] or ompF [b0929] or ompN [b1377] or ompC [b2215].
- AMP [extracellular space] <-> AMP [periplasm]. AMP transport via diffusion (extracellular to periplasm), encoded by ompC [b2215] or ompF [b0929] or ompN [b1377] or phoE [b0241].
- N-Acetyl-D-glucosamine(anhydrous)N-Acetylmuramic acid [extracellular space] <-> N-Acetyl-D-glucosamine(anhydrous)N-Acetylmuramic acid [periplasm]. GlcNAc-anhMurNAc transport via diffusion (extracellular to periplasm), encoded by phoE [b0241] or ompF [b0929] or ompN [b1377] or ompC [b2215].
- Arbutin [extracellular space] -> Arbutin [periplasm]. Arbutin transport via diffusion (extracellular to periplasm), encoded by ompC [b2215] or ompN [b1377] or phoE [b0241] or ompF [b0929].
- L-Arabinose [extracellular space] <-> L-Arabinose [periplasm]. L-arabinose transport via diffusion (extracellular to periplasm), encoded by phoE [b0241] or ompF [b0929] or ompN [b1377] or ompC [b2215].
- L-Arginine [extracellular space] <-> L-Arginine [periplasm]. L-arginine transport via diffusion (extracellular to periplasm), encoded by phoE [b0241] or ompF [b0929] or ompN [b1377] or ompC [b2215].
- L-Ascorbate [extracellular space] <-> L-Ascorbate [periplasm]. L-ascorbate transport via diffusion (extracellular to periplasm), encoded by phoE [b0241] or ompF [b0929] or ompN [b1377] or ompC [b2215].
- L-Asparagine [extracellular space] <-> L-Asparagine [periplasm]. L-asparagine transport via diffusion (extracellular to periplasm), encoded by phoE [b0241] or ompF [b0929] or ompN [b1377] or ompC [b2215].
- Arsenite [extracellular space] <-> Arsenite [periplasm]. Arsenite transport via diffusion (extracellular to periplasm), encoded by phoE [b0241] or ompF [b0929] or ompN [b1377] or ompC [b2215].
- L-Aspartate [extracellular space] <-> L-Aspartate [periplasm]. L-aspartate transport via diffusion (extracellular to periplasm), encoded by phoE [b0241] or ompF [b0929] or ompN [b1377] or ompC [b2215].
- Beta-Alanine [extracellular space] <-> Beta-Alanine [periplasm]. Beta-alanine transport via diffusion (extracellular to periplasm), encoded by phoE [b0241] or ompF [b0929] or ompN [b1377] or ompC [b2215].
- Biotin [extracellular space] <-> Biotin [periplasm]. Biotin transport via diffusion (extracellular to periplasm), encoded by ompC [b2215] or ompN [b1377] or phoE [b0241] or ompF [b0929].
- Butanesulfonate [extracellular space] <-> Butanesulfonate [periplasm]. Butanesulfonate transport via diffusion (extracellular to periplasm), encoded by phoE [b0241] or ompF [b0929] or ompN [b1377] or ompC [b2215].
- Butyrate (n-C4:0) [extracellular space] <-> Butyrate (n-C4:0) [periplasm]. Butyrate transport via diffusion (extracellular to periplasm), encoded by phoE [b0241] or ompF [b0929] or ompN [b1377] or ompC [b2215].
- Calcium [extracellular space] <-> Calcium [periplasm]. Calcium (Ca+2) transport via diffusion (extracellular to periplasm) (EC 3.6.3.8), encoded by phoE [b0241] or ompF [b0929] or ompN [b1377] or ompC [b2215].
- Cadmium [extracellular space] <-> Cadmium [periplasm]. Cadmium (Cd+2) transport via diffusion (extracellular to periplasm), encoded by phoE [b0241] or ompF [b0929] or ompN [b1377] or ompC [b2215].
- Cys-Gly [extracellular space] <-> Cys-Gly [periplasm]. L-Cysteinylglycine transport via diffusion (extracellular to periplasm), encoded by phoE [b0241] or ompF [b0929] or ompN [b1377] or ompC [b2215].
- Choline [extracellular space] <-> Choline [periplasm]. Choline transport via diffusion (extracellular to periplasm), encoded by phoE [b0241] or ompF [b0929] or ompN [b1377] or ompC [b2215].
- N,N'-diacetylchitobiose [extracellular space] <-> N,N'-diacetylchitobiose [periplasm]. Chitobiose transport via diffusion (extracellular to periplasm), encoded by ompC [b2215] or ompF [b0929] or ompN [b1377] or phoE [b0241].
- Citrate [extracellular space] <-> Citrate [periplasm]. Citrate transport via diffusion (extracellular to periplasm), encoded by phoE [b0241] or ompF [b0929] or ompN [b1377] or ompC [b2215].
- Chloride [extracellular space] <-> Chloride [periplasm]. Chloride (Cl-1) transport via diffusion (extracellular to periplasm), encoded by phoE [b0241] or ompF [b0929] or ompN [b1377] or ompC [b2215].
- CMP [extracellular space] <-> CMP [periplasm]. CMP transport via diffusion (extracellular to periplasm), encoded by phoE [b0241] or ompF [b0929] or ompN [b1377] or ompC [b2215].
- Chloramphenicol [extracellular space] <-> Chloramphenicol [periplasm]. Chloramphenicol transport via diffusion (extracellular to periplasm), encoded by ompN [b1377] or ompC [b2215] or ompF [b0929] or phoE [b0241].
- CO2 [extracellular space] <-> CO2 [periplasm]. CO2 transport via diffusion (extracellular to periplasm), encoded by phoE [b0241] or ompF [b0929] or ompN [b1377] or ompC [b2215].
- Co2+ [extracellular space] <-> Co2+ [periplasm]. Cobalt (Co+2) transport via diffusion (extracellular to periplasm), encoded by phoE [b0241] or ompF [b0929] or ompN [b1377] or ompC [b2215].
- D-Carnitine [extracellular space] <-> D-Carnitine [periplasm]. D-carnitine transport via diffusion (extracellular to periplasm), encoded by ompN [b1377] or ompC [b2215] or ompF [b0929] or phoE [b0241].
- L-Carnitine [extracellular space] <-> L-Carnitine [periplasm]. L-carnitine transport via diffusion (extracellular to periplasm), encoded by phoE [b0241] or ompF [b0929] or ompN [b1377] or ompC [b2215].
- Cytosine [extracellular space] <-> Cytosine [periplasm]. Cytosine transport via diffusion (extracellular to periplasm), encoded by phoE [b0241] or ompF [b0929] or ompN [b1377] or ompC [b2215].
- Cu2+ [extracellular space] <-> Cu2+ [periplasm]. Copper (Cu+2) transport via diffusion (extracellular to periplasm), encoded by ompC [b2215] or phoE [b0241] or ompF [b0929] or ompN [b1377].
- Cu+ [extracellular space] <-> Cu+ [periplasm]. Copper (Cu+1) transport via diffusion (extracellular to periplasm), encoded by phoE [b0241] or ompF [b0929] or ompN [b1377] or ompC [b2215].
- Hydrogen cyanide [extracellular space] <-> Hydrogen cyanide [periplasm]. Cyanide transport via diffusion (extracellular to periplasm), encoded by phoE [b0241] or ompF [b0929] or ompN [b1377] or ompC [b2215].
- Cyanate [extracellular space] <-> Cyanate [periplasm]. Cyanate transport via diffusion (extracellular to periplasm), encoded by phoE [b0241] or ompF [b0929] or ompN [b1377] or ompC [b2215].
- D-Cysteine [extracellular space] <-> D-Cysteine [periplasm]. D-cysteine transport via diffusion (extracellular to periplasm), encoded by phoE [b0241] or ompF [b0929] or ompN [b1377] or ompC [b2215].
- L-Cysteine [extracellular space] <-> L-Cysteine [periplasm]. L-cysteine transport via diffusion (extracellular to periplasm), encoded by phoE [b0241] or ompF [b0929] or ompN [b1377] or ompC [b2215].
- Cytidine [extracellular space] <-> Cytidine [periplasm]. Cytidine transport via diffusion (extracellular to periplasm), encoded by phoE [b0241] or ompF [b0929] or ompN [b1377] or ompC [b2215].
- D-Lactate [extracellular space] <-> D-Lactate [periplasm]. D-lactate transport via diffusion (extracellular to periplasm), encoded by phoE [b0241] or ompF [b0929] or ompN [b1377] or ompC [b2215].
- D-Alanine [extracellular space] <-> D-Alanine [periplasm]. D-Alanine transport via diffusion (extracellular to periplasm), encoded by phoE [b0241] or ompF [b0929] or ompN [b1377] or ompC [b2215].
- DAMP [extracellular space] <-> DAMP [periplasm]. DAMP transport via diffusion (extracellular to periplasm), encoded by phoE [b0241] or ompF [b0929] or ompN [b1377] or ompC [b2215].
- 1,5-Diaminopentane [extracellular space] <-> 1,5-Diaminopentane [periplasm]. 1,5-Diaminopentane transport via diffusion (extracellular to periplasm), encoded by phoE [b0241] or ompF [b0929] or ompN [b1377] or ompC [b2215].
- Decanoate (n-C10:0) [extracellular space] <-> Decanoate (n-C10:0) [periplasm]. Decanoate transport via diffusion (extracellular to periplasm), encoded by phoE [b0241] or ompF [b0929] or ompN [b1377] or ompC [b2215].
- DCMP [extracellular space] <-> DCMP [periplasm]. DCMP transport via diffusion (extracellular to periplasm), encoded by phoE [b0241] or ompF [b0929] or ompN [b1377] or ompC [b2215].
- 2-Dehydro-3-deoxy-D-gluconate [extracellular space] <-> 2-Dehydro-3-deoxy-D-gluconate [periplasm]. 2-dehydro-3-deoxy-D-gluconate transport via diffusion (extracellular to periplasm), encoded by ompF [b0929] or ompN [b1377] or ompC [b2215] or phoE [b0241].
- DGMP [extracellular space] <-> DGMP [periplasm]. DGMP transport via diffusion (extracellular to periplasm), encoded by phoE [b0241] or ompF [b0929] or ompN [b1377] or ompC [b2215].
- Deoxyguanosine [extracellular space] <-> Deoxyguanosine [periplasm]. Deoxyguanosine transport via diffusion (extracellular to periplasm), encoded by phoE [b0241] or ompF [b0929] or ompN [b1377] or ompC [b2215].
- Dihydroxyacetone [extracellular space] <-> Dihydroxyacetone [periplasm]. Dihydroxyacetone transport via diffusion (extracellular to periplasm), encoded by phoE [b0241] or ompF [b0929] or ompN [b1377] or ompC [b2215].
- DIMP [extracellular space] <-> DIMP [periplasm]. DIMP transport via diffusion (extracellular to periplasm), encoded by phoE [b0241] or ompF [b0929] or ompN [b1377] or ompC [b2215].
- Deoxyinosine [extracellular space] <-> Deoxyinosine [periplasm]. Deoxyinosine transport via diffusion (extracellular to periplasm), encoded by phoE [b0241] or ompF [b0929] or ompN [b1377] or ompC [b2215].
- Dimethyl sulfoxide [extracellular space] <-> Dimethyl sulfoxide [periplasm]. Dimethyl sulfoxide transport via diffusion (extracellular to periplasm), encoded by phoE [b0241] or ompF [b0929] or ompN [b1377] or ompC [b2215].
- Dimethyl sulfide [extracellular space] <-> Dimethyl sulfide [periplasm]. Dimethyl sulfide transport via diffusion (extracellular to periplasm), encoded by phoE [b0241] or ompF [b0929] or ompN [b1377] or ompC [b2215].
- Dopamine [extracellular space] <-> Dopamine [periplasm]. Dopamine transport via diffusion (extracellular to periplasm), encoded by phoE [b0241] or ompF [b0929] or ompN [b1377] or ompC [b2215].
- Doxorubicin [extracellular space] <-> Doxorubicin [periplasm]. Doxorubicin transport via diffusion (extracellular to periplasm), encoded by ompN [b1377] or ompC [b2215] or ompF [b0929] or phoE [b0241].
- D-Serine [extracellular space] <-> D-Serine [periplasm]. D-serine transport via diffusion (extracellular to periplasm), encoded by phoE [b0241] or ompF [b0929] or ompN [b1377] or ompC [b2215].
- DTMP [extracellular space] <-> DTMP [periplasm]. DTMP transport via diffusion (extracellular to periplasm), encoded by phoE [b0241] or ompF [b0929] or ompN [b1377] or ompC [b2215].
- DUMP [extracellular space] <-> DUMP [periplasm]. DUMP transport via diffusion (extracellular to periplasm), encoded by phoE [b0241] or ompF [b0929] or ompN [b1377] or ompC [b2215].
- Ethanolamine [extracellular space] <-> Ethanolamine [periplasm]. Ethanolamine transport via diffusion (extracellular), encoded by phoE [b0241] or ompF [b0929] or ompN [b1377] or ompC [b2215].
- Ethanesulfonate [extracellular space] <-> Ethanesulfonate [periplasm]. Ethanesulfonate transport via diffusion (extracellular to periplasm), encoded by phoE [b0241] or ompF [b0929] or ompN [b1377] or ompC [b2215].
- Ethanol [extracellular space] <-> Ethanol [periplasm]. Ethanol transport via diffusion (extracellular to periplasm), encoded by phoE [b0241] or ompF [b0929] or ompN [b1377] or ompC [b2215].
- D-Fructose 6-phosphate [extracellular space] <-> D-Fructose 6-phosphate [periplasm]. Fructose 6-phosphate transport via diffusion (extracellular to periplasm), encoded by phoE [b0241] or ompF [b0929] or ompN [b1377] or ompC [b2215].
- Formaldehyde [extracellular space] <-> Formaldehyde [periplasm]. Formaldehyde transport via diffusion (extracellular to periplasm), encoded by phoE [b0241] or ompF [b0929] or ompN [b1377] or ompC [b2215].
- Fe2+ [extracellular space] <-> Fe2+ [periplasm]. Iron (II) transport via diffusion (extracellular to periplasm), encoded by phoE [b0241] or ompF [b0929] or ompN [b1377] or ompC [b2215].
- Fe3+ [extracellular space] <-> Fe3+ [periplasm]. Iron (III) transport via diffusion (extracellular to periplasm), encoded by phoE [b0241] or ompF [b0929] or ompN [b1377] or ompC [b2215].
- Formate [extracellular space] <-> Formate [periplasm]. Formate transport via diffusion (extracellular to periplasm), encoded by phoE [b0241] or ompF [b0929] or ompN [b1377] or ompC [b2215].
- Fructoselysine [extracellular space] <-> Fructoselysine [periplasm]. Fructoselysine transporter via diffusion (extracellular), encoded by phoE [b0241] or ompF [b0929] or ompN [b1377] or ompC [b2215].
- D-Fructuronate [extracellular space] <-> D-Fructuronate [periplasm]. D-fructuronate transport via diffusion (extracellular), encoded by phoE [b0241] or ompF [b0929] or ompN [b1377] or ompC [b2215].
- D-Fructose [extracellular space] <-> D-Fructose [periplasm]. D-fructose transport via diffusion (extracellular to periplasm), encoded by phoE [b0241] or ompF [b0929] or ompN [b1377] or ompC [b2215].
- L-Fucose [extracellular space] <-> L-Fucose [periplasm]. L-fucose transport via diffusion (extracellular to periplasm), encoded by phoE [b0241] or ompF [b0929] or ompN [b1377] or ompC [b2215].
- Fumarate [extracellular space] <-> Fumarate [periplasm]. Fumarate transport via diffusion (extracellular to periplasm), encoded by phoE [b0241] or ompF [b0929] or ompN [b1377] or ompC [b2215].
- Fusidic acid [extracellular space] <-> Fusidic acid [periplasm]. Fusidic acid transport via diffusion (extracellular to periplasm), encoded by ompN [b1377] or ompC [b2215] or ompF [b0929] or phoE [b0241].
- D-Glucose 1-phosphate [extracellular space] <-> D-Glucose 1-phosphate [periplasm]. D-glucose 1-phosphate transport via diffusion, encoded by phoE [b0241] or ompF [b0929] or ompN [b1377] or ompC [b2215].
- Sn-Glycero-3-phosphocholine [extracellular space] <-> Sn-Glycero-3-phosphocholine [periplasm]. Glycero-3-phosphocholine transport via diffusion (extracellular to periplasm), encoded by phoE [b0241] or ompF [b0929] or ompN [b1377] or ompC [b2215].
- Sn-Glycero-3-phosphoethanolamine [extracellular space] <-> Sn-Glycero-3-phosphoethanolamine [periplasm]. Glycero-3-phosphoethanolamine transport via diffusion (extracellular to periplasm), encoded by ompF [b0929] or ompN [b1377] or ompC [b2215] or phoE [b0241].
- Glycerophosphoglycerol [extracellular space] <-> Glycerophosphoglycerol [periplasm]. Glycerophoglycerol transport via diffusion (extracellular to periplasm), encoded by phoE [b0241] or ompF [b0929] or ompN [b1377] or ompC [b2215].
- Sn-Glycero-3-phospho-1-inositol [extracellular space] <-> Sn-Glycero-3-phospho-1-inositol [periplasm]. Glycero-3-phospho-1-inositol transport via diffusion (extracellular to periplasm), encoded by phoE [b0241] or ompF [b0929] or ompN [b1377] or ompC [b2215].
- Glycerophosphoserine [extracellular space] <-> Glycerophosphoserine [periplasm]. Glycerophosphserine transport via diffusion (extracellular to periplasm), encoded by phoE [b0241] or ompF [b0929] or ompN [b1377] or ompC [b2215].
- D-Glucose 6-phosphate [extracellular space] <-> D-Glucose 6-phosphate [periplasm]. Glucose 6-phosphate transport via diffusion (extracellular to periplasm), encoded by phoE [b0241] or ompF [b0929] or ompN [b1377] or ompC [b2215].
- Alpha-D-Galactose 1-phosphate [extracellular space] <-> Alpha-D-Galactose 1-phosphate [periplasm]. D-galactose 1-phosphate transport via diffusion (extracellular to periplasm), encoded by phoE [b0241] or ompF [b0929] or ompN [b1377] or ompC [b2215].
- Beta D-Galactose [extracellular space] <-> Beta D-Galactose [periplasm]. Beta D-galactose transport via diffusion (extracellular to periplasm), encoded by phoE [b0241] or ompF [b0929] or ompN [b1377] or ompC [b2215].
- L-Galactonate [extracellular space] <-> L-Galactonate [periplasm]. L-galactonate transport via diffusion (extracellular to periplasm), encoded by ompC [b2215] or ompN [b1377] or ompF [b0929] or phoE [b0241].
- D-Galactonate [extracellular space] <-> D-Galactonate [periplasm]. D-galactonate transport via diffusion (extracellular to periplasm), encoded by phoE [b0241] or ompF [b0929] or ompN [b1377] or ompC [b2215].
- D-Galactarate [extracellular space] <-> D-Galactarate [periplasm]. D-galactarte transport via diffusion (extracellular to periplasm), encoded by phoE [b0241] or ompF [b0929] or ompN [b1377] or ompC [b2215].
- Galactitol [extracellular space] <-> Galactitol [periplasm]. Galactitol transport via diffusion (extracellular to periplasm), encoded by phoE [b0241] or ompF [b0929] or ompN [b1377] or ompC [b2215].
- D-Galacturonate [extracellular space] <-> D-Galacturonate [periplasm]. D-galacturonate transport via diffusion (extracellular to periplasm), encoded by phoE [b0241] or ompF [b0929] or ompN [b1377] or ompC [b2215].
- D-Galactose [extracellular space] <-> D-Galactose [periplasm]. D-galactose transport via diffusion (extracellular to periplasm), encoded by phoE [b0241] or ompF [b0929] or ompN [b1377] or ompC [b2215].
- D-Glucosamine 6-phosphate [extracellular space] <-> D-Glucosamine 6-phosphate [periplasm]. D-glucosamine 6-phosphate transport via diffusion (extracellular to periplasm), encoded by phoE [b0241] or ompF [b0929] or ompN [b1377] or ompC [b2215].
- D-Glucosamine [extracellular space] <-> D-Glucosamine [periplasm]. D-glucosamine transport via diffusion (extracellular to periplasm), encoded by phoE [b0241] or ompF [b0929] or ompN [b1377] or ompC [b2215].
- Gamma-butyrobetaine [extracellular space] <-> Gamma-butyrobetaine [periplasm]. Gamma-butyrobetaine transport via diffusion (extracellular to periplasm), encoded by phoE [b0241] or ompF [b0929] or ompN [b1377] or ompC [b2215].
- GDP [extracellular space] <-> GDP [periplasm]. GDP transport via diffusion (extracellular to periplasm), encoded by ompN [b1377] or ompC [b2215] or ompF [b0929] or phoE [b0241].
- D-Gluconate [extracellular space] <-> D-Gluconate [periplasm]. D-gluconate transport via diffusion (extracellular to periplasm), encoded by phoE [b0241] or ompF [b0929] or ompN [b1377] or ompC [b2215].
- D-Glucarate [extracellular space] <-> D-Glucarate [periplasm]. D-glucarate transport via diffusion (extracellular to periplasm), encoded by phoE [b0241] or ompF [b0929] or ompN [b1377] or ompC [b2215].
- D-Glucuronate 1-phosphate [extracellular space] <-> D-Glucuronate 1-phosphate [periplasm]. D-glucuronate 1-phosphate transport via diffusion (extracellular to periplasm), encoded by phoE [b0241] or ompF [b0929] or ompN [b1377] or ompC [b2215].
- D-Glucuronate [extracellular space] <-> D-Glucuronate [periplasm]. D-glucuronat transport via diffusion (extracellular to periplasm), encoded by phoE [b0241] or ompF [b0929] or ompN [b1377] or ompC [b2215].
- D-Glucose [extracellular space] <-> D-Glucose [periplasm]. Glucose transport via diffusion (extracellular to periplasm), encoded by phoE [b0241] or ompF [b0929] or ompN [b1377] or ompC [b2215].
- L-Glutamine [extracellular space] <-> L-Glutamine [periplasm]. L-glutamine transport via diffusion (extracellular to periplasm), encoded by phoE [b0241] or ompF [b0929] or ompN [b1377] or ompC [b2215].
- L-Glutamate [extracellular space] <-> L-Glutamate [periplasm]. L-glutamate transport via diffusion (extracellular to periplasm), encoded by phoE [b0241] or ompF [b0929] or ompN [b1377] or ompC [b2215].
- D-Glyceraldehyde [extracellular space] <-> D-Glyceraldehyde [periplasm]. Glyceraldehyde transport via diffusion (extracellular to periplasm), encoded by phoE [b0241] or ompF [b0929] or ompN [b1377] or ompC [b2215].
- Glycine betaine [extracellular space] <-> Glycine betaine [periplasm]. Glycine betaine transport via diffusion (extracellular to periplasm), encoded by phoE [b0241] or ompF [b0929] or ompN [b1377] or ompC [b2215].
- Glycerol 2-phosphate [extracellular space] <-> Glycerol 2-phosphate [periplasm]. Glycerol-2-phosphate transport via diffusion (extracellular to periplasm), encoded by ompC [b2215] or phoE [b0241] or ompF [b0929] or ompN [b1377].